AGORA 1.03 Acidaminococcus sp. D21: Cell wall biosynthesis
Organism: Acidaminococcus sp. D21
28 reactions and 17 genes.

1. N-acetylmuramoyl-L-alanine amidase (AMAA), EC 3.5.1.28
   N-Acetyl-D-muramoyl-L-alanine + Water -> N-Acetyl-D-muramoate + L-alanine  (cytosol)
   Genes: 563191.3.peg.182

2. UDP-N-acetylmuramoyl-L-alanine synthetase (UAMAS), EC 6.3.2.8
   L-alanine + ATP + UDP-N-acetylmuramate -> ADP + proton + hydrogenphosphate + UDP-N-acetylmuramoyl-L-alanine  (cytosol)
   Genes: 563191.3.peg.1847

3. UDP-N-acetylmuramoyl-L-alanyl-D-glutamate synthetase (UAMAGS), EC 6.3.2.9
   ATP + D-Glutamate + UDP-N-acetylmuramoyl-L-alanine -> ADP + proton + hydrogenphosphate + UDP-N-acetylmuramoyl-L-alanyl-D-glutamate  (cytosol)
   Genes: 563191.3.peg.1845

4. UDP-N-acetylmuramoyl-L-alanyl-D-glutamyl-meso-2,6-diaminopimelate synthetase (UAAGDS), EC 6.3.2.13
   meso-2,6-Diaminoheptanedioate + ATP + UDP-N-acetylmuramoyl-L-alanyl-D-glutamate -> ADP + proton + hydrogenphosphate + UDP-N-acetylmuramoyl-L-alanyl-D-gamma-glutamyl-meso-2,6-diaminopimelate  (cytosol)
   Genes: 563191.3.peg.1841

5. UDP-N-acetylmuramoyl-L-alanyl-D-glutamyl-meso-2,6-diaminopimeloyl-D-alanyl-D-alanine synthetase (UGMDDS), EC 6.3.2.10
   D-Alanyl-D-alanine + ATP + UDP-N-acetylmuramoyl-L-alanyl-D-gamma-glutamyl-meso-2,6-diaminopimelate -> ADP + proton + hydrogenphosphate + UDP-N-acetylmuramoyl-L-alanyl-D-glutamyl-meso-2,6-diaminopimeloyl-D-alanyl-D-alanine  (cytosol)
   Genes: 563191.3.peg.1842

6. phospho-N-acetylmuramoyl-pentapeptide-transferase (meso-2,6-diaminopimelate) (PAPPT3), EC 2.7.8.13
   Undecaprenyl phosphate + UDP-N-acetylmuramoyl-L-alanyl-D-glutamyl-meso-2,6-diaminopimeloyl-D-alanyl-D-alanine -> Undecaprenyl-diphospho-N-acetylmuramoyl-L-alanyl-D-glutamyl-meso-2,6-diaminopimeloyl-D-alanyl-D-alanine + UMP  (cytosol)
   Genes: 563191.3.peg.1844

7. UDP-N-acetylglucosamine-N-acetylmuramyl-(pentapeptide)pyrophosphoryl-undecaprenol N-acetylglucosamine transferase (UAGPT3), EC 2.4.1.227
   UDP-N-acetyl-alpha-D-glucosamine(2-) + Undecaprenyl-diphospho-N-acetylmuramoyl-L-alanyl-D-glutamyl-meso-2,6-diaminopimeloyl-D-alanyl-D-alanine -> proton + Undecaprenyl-diphospho-N-acetylmuramoyl-(N-acetylglucosamine)-L-ala-D-glu-meso-2,6-diaminopimeloyl-D-ala-D-ala + UDP  (cytosol)
   Genes: 563191.3.peg.1846

8. Peptidoglycan subunit synthesis (PEPGLY)
   Peptidoglycan polymer (n-1 subunits) + proton + Undecaprenyl-diphospho-N-acetylmuramoyl-(N-acetylglucosamine)-L-ala-D-glu-meso-2,6-diaminopimeloyl-D-ala-D-ala -> Peptidoglycan polymer (n subunits) + carbon dioxide + Undecaprenyl diphosphate  (cytosol)
   Genes: 563191.3.peg.2020 or 563191.3.peg.261

9. undecaprenyl-diphosphatase (UDCPDP)
   Water + Undecaprenyl diphosphate -> proton + hydrogenphosphate + Undecaprenyl phosphate  (cytosol)
   Genes: 563191.3.peg.742

10. UDP-N-acetylglucosamine:undecaprenylphosphate N-acetylglucosamine -1-phosphate transferase (ACGAMT)
   UDP-N-acetyl-alpha-D-glucosamine(2-) + Undecaprenyl phosphate -> UMP + Undecaprenyl diphospho N-acetyl-glucosamine  (cytosol)
   Genes: 563191.3.peg.1452

11. phospho-N-acetylmuramoyl-pentapeptide-transferase (gamma-glutamate) (PAPPT2), EC 2.7.8.13
   UDP-N-acetylmuramoyl-L-alanyl-gamma-D-glutamyl-L-lysyl-D-alanyl-D-alanine + Undecaprenyl phosphate -> Undecaprenyl-diphospho-N-acetylmuramoyl-L-alanyl-gamma-D-glutamyl-L-lysyl-D-alanyl-D-alanine + UMP  (cytosol)
   Genes: 563191.3.peg.1844

12. UDP-N-acetylglucosamine-N-acetylmuramyl-(pentapeptide)pyrophosphoryl-undecaprenol N-acetylglucosamine transferase (UAGPT2), EC 2.4.1.227
   Undecaprenyl-diphospho-N-acetylmuramoyl-L-alanyl-gamma-D-glutamyl-L-lysyl-D-alanyl-D-alanine + UDP-N-acetyl-alpha-D-glucosamine(2-) -> proton + Undecaprenyl-diphospho-N-acetylmuramoyl-(N-acetylglucosamine)-L-alanyl-gamma-D-glutamyl-L-lysyl-D-alanyl-D-alanine + UDP  (cytosol)
   Genes: 563191.3.peg.1846

13. glucosamine-1-phosphate N-acetyltransferase (G1PACT), EC 2.3.1.157, 2.3.1.4
   Acetyl-CoA + D-Glucosamine 1-phosphate -> N-Acetyl-D-glucosamine 1-phosphate + Coenzyme A + proton  (cytosol)
   Genes: 563191.3.peg.1070

14. Hexadecanoyl(palmitoyl)-glycerol-3-phosphate O-acyltransferase (HDG3PACT)
   Glycerol 3-phosphate + fa6coa,Iso-C16:0 CoA Isohexadecanoyl-CoA <-> 1-hexadecanoyl-sn-glycerol 3-phosphate + Coenzyme A  (cytosol)
   Genes: 563191.3.peg.1368

15. phosphoglucosamine mutase (PGAMT), EC 5.4.2.10
   D-Glucosamine 1-phosphate <-> D-Glucosamine 6-phosphate  (cytosol)
   Genes: 563191.3.peg.272

16. Stearoyl-glycerol-3-phosphate O-acyltransferase (SGAT)
   Glycerol 3-phosphate + Stearoyl-CoA (n-C18:0CoA) -> 1-octadecanoyl-sn-glycerol 3-phosphate + Coenzyme A  (cytosol)
   Genes: 563191.3.peg.1368

17. Tetradecanoyl-CoA(myristoyl)-glycerol-3-phosphate O-acyltransferase (TDG3PACT)
   Glycerol 3-phosphate + Tetradecanoyl-CoA (n-C14:0CoA) <-> 1-tetradecanoyl-sn-glycerol 3-phosphate + Coenzyme A  (cytosol)
   Genes: 563191.3.peg.1368

18. myristoyl-lipoteichoic acid synthesis (n=24), linked, N-acetylglucosamine substituted (TECA5S140)
   Myristoyllipoteichoic acid (n=24), linked, unsubstituted + 24 UDP-N-acetyl-alpha-D-glucosamine(2-) <-> 24 proton + Myristoyllipoteichoic acid (n=24), linked, N-acetyl-D-glucosamine + 24 UDP  (cytosol)
   Genes: 563191.3.peg.1452

19. palmitoyl-lipoteichoic acid synthesis (n=24), linked, N-acetylglucosamine substituted (TECA5S160)
   Palmitoyllipoteichoic acid (n=24), linked, unsubstituted + 24 UDP-N-acetyl-alpha-D-glucosamine(2-) <-> 24 proton + Palmitoyllipoteichoic acid (n=24), linked, N-acetyl-D-glucosamine + 24 UDP  (cytosol)
   Genes: 563191.3.peg.1452

20. stearoyl-lipoteichoic acid synthesis (n=24), linked, N-acetylglucosamine substituted (TECA5S180)
   Stearoyllipoteichoic acid (n=24), linked, unsubstituted + 24 UDP-N-acetyl-alpha-D-glucosamine(2-) <-> 24 proton + Stearoyllipoteichoic acid (n=24), linked, N-acetyl-D-glucosamine + 24 UDP  (cytosol)
   Genes: 563191.3.peg.1452

21. anteisopentadecanoyl-lipoteichoic acid synthesis (n=24), linked, N-acetylglucosamine substituted (TECA5SAI15)
   Anteisopentadecanoyllipoteichoic acid (n=24), linked, unsubstituted + 24 UDP-N-acetyl-alpha-D-glucosamine(2-) <-> Anteisopentadecanoyllipoteichoic acid (n=24), linked, N-acetyl-D-glucosamine + 24 proton + 24 UDP  (cytosol)
   Genes: 563191.3.peg.1452

22. anteisoheptadecanoyl-lipoteichoic acid synthesis (n=24), linked, N-acetylglucosamine substituted (TECA5SAI17)
   Anteisoheptadecanoyllipoteichoic acid (n=24), linked, unsubstituted + 24 UDP-N-acetyl-alpha-D-glucosamine(2-) <-> Anteisoheptadecanoyllipoteichoic acid (n=24), linked, N-acetyl-D-glucosamine + 24 proton + 24 UDP  (cytosol)
   Genes: 563191.3.peg.1452

23. isotetradecanoyl-lipoteichoic acid synthesis (n=24), linked, N-acetylglucosamine substituted (TECA5SI14)
   Isotetradecanoyllipoteichoic acid (n=24), linked, unsubstituted + 24 UDP-N-acetyl-alpha-D-glucosamine(2-) <-> 24 proton + Isotetradecanoyllipoteichoic acid (n=24), linked, N-acetyl-D-glucosamine + 24 UDP  (cytosol)
   Genes: 563191.3.peg.1452

24. isopentadecanoyl-lipoteichoic acid synthesis (n=24), linked, N-acetylglucosamine substituted (TECA5SI15)
   Isopentadecanoyllipoteichoic acid (n=24), linked, unsubstituted + 24 UDP-N-acetyl-alpha-D-glucosamine(2-) <-> 24 proton + Isopentadecanoyllipoteichoic acid (n=24), linked, N-acetyl-D-glucosamine + 24 UDP  (cytosol)
   Genes: 563191.3.peg.1452

25. isohexadecanoyl-lipoteichoic acid synthesis (n=24), linked, N-acetylglucosamine substituted (TECA5SI16)
   Isohexadecanoyllipoteichoic acid (n=24), linked, unsubstituted + 24 UDP-N-acetyl-alpha-D-glucosamine(2-) <-> 24 proton + Isohexadecanoyllipoteichoic acid (n=24), linked, N-acetyl-D-glucosamine + 24 UDP  (cytosol)
   Genes: 563191.3.peg.1452

26. isoheptadecanoyl-lipoteichoic acid synthesis (n=24), linked, N-acetylglucosamine substituted (TECA5SI17)
   Isoheptadecanoyllipoteichoic acid (n=24), linked, unsubstituted + 24 UDP-N-acetyl-alpha-D-glucosamine(2-) <-> 24 proton + Isoheptadecanoyllipoteichoic acid (n=24), linked, N-acetyl-D-glucosamine + 24 UDP  (cytosol)
   Genes: 563191.3.peg.1452

27. UDP-N-acetylenolpyruvoylglucosamine reductase (UAPGR), EC 1.3.1.98
   proton + Nicotinamide adenine dinucleotide phosphate - reduced + UDP-N-acetyl-3-O-(1-carboxyvinyl)-D-glucosamine -> Nicotinamide adenine dinucleotide phosphate + UDP-N-acetylmuramate  (cytosol)
   Genes: 563191.3.peg.1007 or 563191.3.peg.1414 or 563191.3.peg.1990

28. Undecaprenyl diphosphate synthase (UDCPDPS), EC 2.5.1, 2.5.1.31, 2.5.1.
   Farnesyl diphosphate + 8 Isopentenyl diphosphate -> 8 Diphosphate + Undecaprenyl diphosphate  (cytosol)

Genes: 563191.3.peg.1452, 563191.3.peg.182, 563191.3.peg.1070, 563191.3.peg.1368, 563191.3.peg.1844, 563191.3.peg.2020, 563191.3.peg.261, 563191.3.peg.272, 563191.3.peg.1841, 563191.3.peg.1846, 563191.3.peg.1845, 563191.3.peg.1847, 563191.3.peg.1007, 563191.3.peg.1414, 563191.3.peg.1990, 563191.3.peg.742, 563191.3.peg.1842